1280940.3 (emmamglass/PATHGENN): Exchange and demand reactions
Organism: Mycoplasmoides pneumoniae M2592
52 reactions.

Boundary reactions, extracellular, both ways: Mg; Formate; Mn2+; Isocitrate; Folate; Riboflavin; L-Tyrosine; L-Cysteine; L-Methionine; L-Threonine; L-Alanine; Thiamin; L-Proline; L-Leucine; Uracil; D-Fructose; 2-Oxoglutarate; Phosphate; K+; Na+; Pyridoxol; Oxalate; Deoxycytidine; L-Histidine; Malonate; Deoxyadenosine; Citrulline; Cl-; PAN; L-Valine; Nitrate; L-Asparagine; L-Phenylalanine; Ca2+; Fe2+; Sulfate; L-Tryptophan; BIOT; Co2+; Nicotinamide; H+; H2O; L-Arginine; L-Aspartate; L-Glutamine; L-Glutamate; Glycine; L-Isoleucine; L-Lysine; L-Serine; D-Glucose.

Boundary reactions, cytosol, leaves the system: Biomass.